output_orthofinder_from_IAI1 (PaulineGHG/aucomana): 2-methylcitrate cycle II
Organism: an organism or community that the file does not name
4 reactions and 4 genes.

1. bifunctional aconitate hydratase 2 and 2-methylisocitrate dehydratase (4.2.1.99-RXN)
   (2R,3S)-2-methylisocitrate <=> cis-2-methylaconitate + H2O  (cytosol)
   Genes: EC042_0117

2. 2-methylisocitrate lyase (METHYLISOCITRATE-LYASE-RXN)
   (2R,3S)-2-methylisocitrate <=> succinate + pyruvate  (cytosol)
   Genes: EC042_0367

3. propionyl-CoA synthetase (PROPIONATE--COA-LIGASE-RXN)
   CoA + propanoate + ATP => propanoyl-CoA + diphosphate + AMP  (cytosol)
   Genes: EC042_0371

4. 2-methylcitrate synthase (2-METHYLCITRATE-SYNTHASE-RXN)
   propanoyl-CoA + H2O + oxaloacetate <=> (2S,3S)-2-methylcitrate + CoA + H+  (cytosol)
   Genes: EC042_0369